One subsystem of AGORA2 Staphylococcus epidermidis VCU120, a genome-scale metabolic model of Staphylococcus epidermidis VCU120, version 2.01: 6 reactions and 10 genes.

1. acetolactate decarboxylase, EC 4.1.1.5
   (S)-2-Acetolactate + proton => (R)-Acetoin + Carbon dioxide  (cytosol)
   Genes: SEVCU120_RS11290 or budA

2. acetoin dehydrogenase complex, EC 2.3.1.190
   (R)-Acetoin + Coenzyme A + Nicotinamide adenine dinucleotide <=> Acetaldehyde + Acetyl-CoA + proton + Nicotinamide adenine dinucleotide - reduced  (cytosol)
   Genes: SEVCU120_RS06255 and SEVCU120_RS06250 and SEVCU120_RS06260 and SEVCU120_RS06245

3. R R butanediol dehydrogenase, EC 1.1.1.4
   R R 2 3 Butanediol + Nicotinamide adenine dinucleotide <=> (R)-Acetoin + proton + Nicotinamide adenine dinucleotide - reduced  (cytosol)
   Genes: SEVCU120_RS07180

4. acyl-CoA dehydrogenase (butanoyl-CoA), EC 1.3.8.1
   crotonoyl-CoA(4-) + proton + Nicotinamide adenine dinucleotide - reduced <=> Butanoyl-CoA + Nicotinamide adenine dinucleotide  (cytosol)
   Genes: SEVCU120_RS03495

5. acetoacetyl-CoA reductase reversible
   Acetoacetyl-CoA + proton + Nicotinamide adenine dinucleotide phosphate - reduced => (S)-3-hydroxybutanoyl-CoA(4-) + Nicotinamide adenine dinucleotide phosphate  (cytosol)
   Genes: WP_002485988.1 or WP_002485988.1

6. (S,S)-Butane-2,3-diol:NAD+ oxidoreductase, EC 1.1.1.76
   (S,S)-2,3-Butanediol + Nicotinamide adenine dinucleotide <=> (S)-Acetoin + proton + Nicotinamide adenine dinucleotide - reduced  (cytosol)
   Genes: SEVCU120_RS06510

Subsystem: Butanoate metabolism